Glyoxylate and dicarboxylate metabolism in Campylobacter rectus
Subsystem of 203.100 (emmamglass/ProbioticsAndWomensHealth), a genome-scale metabolic model of Campylobacter rectus. It holds 6 reactions and 17 genes.
The model file names no subsystems; reactions are grouped by the subsystem or pathway that their identifiers have in BiGG, VMH, KEGG or MetaCyc, so a group may be only a fragment of its pathway.
Gene identifiers with a prefix, such as crx:CRECT_2016, appear to be sequence matches in KEGG and can belong to other species.

1. (R,R)-Tartrate Hydro-Lyase (Oxaloacetate-Forming), EC 4.2.1.32
   Tartrate => H2O + Oxaloacetate  (cytosol)
   Genes: crx:CRECT_2016 or crx:CRECT_2015

2. Phosphoglycolate Phosphatase, Glyoxysomal, EC 3.1.3.18
   2-Phosphoglycolate + H2O => Glycolate + Phosphate  (cytosol)
   Genes: crx:CRECT_0379 or crx:CRECT_1008

3. Glycolate dehydrogenase (NAD), EC 1.1.1.26, 1.1.1.29, 1.1.99.14
   NAD + Glycolate <=> NADH + Glyoxalate + H+  (cytosol)
   Genes: crx:CRECT_2259

4. (S)-2-Hydroxy-Acid Oxidase, EC 1.1.3.15
   O2 + Glycolate => H2O2 + Glyoxalate  (cytosol)
   Genes: crx:CRECT_0817 or crx:CRECT_1827 or bts:Btus_1991

5. Formyltetrahydrofolate Hydrolase, EC 3.5.1.10
   H2O + 10-Formyltetrahydrofolate <=> Formate + H+ + Tetrahydrofolate  (cytosol)
   Genes: hdl:HALDL1_14705

6. Nad+ Oxidoreductase, EC 1.17.1.9, 1.2.1.2
   NAD + Formate => NADH + CO2  (cytosol)
   Genes: crx:CRECT_0285 or crx:CRECT_1407 or crx:CRECT_0707 or crx:CRECT_0708 or crx:CRECT_0286 or crx:CRECT_0334 or crx:CRECT_1021 or crx:CRECT_1022

Genes: crx:CRECT_0285, crx:CRECT_1407, crx:CRECT_0707, crx:CRECT_0708, crx:CRECT_0286, crx:CRECT_0334, crx:CRECT_1021, crx:CRECT_1022, crx:CRECT_2016, crx:CRECT_2015, crx:CRECT_0379, crx:CRECT_1008, hdl:HALDL1_14705, crx:CRECT_2259, crx:CRECT_0817, crx:CRECT_1827, bts:Btus_1991